One subsystem of KBase model GCF_000767055.1, a genome-scale metabolic model of Corynebacterium doosanense CAU 212 = DSM 45436: 8 reactions and 7 genes.
The model file names no subsystems; reactions are grouped by the subsystem or pathway that their identifiers have in BiGG, VMH, KEGG or MetaCyc, so a group may be only a fragment of its pathway.

reaction | equation | compartment | EC | gene rule | PMID
rxn03012 | L-2-Amino-6-oxopimelate => H2O + H+ + tetrahydrodipicolinate | cytosol | 3.5.99.- | - | -
Succinyl-CoA:2,3,4,5-tetrahydropyridine-2,6-dicarboxylate N-succinyltransferase | CoA + N-Succinyl-L-2-amino-6-oxopimelate => H2O + Succinyl-CoA + tetrahydrodipicolinate | cytosol | 2.3.1.117 | CDOO_RS05420 and CDOO_RS05410 | -
N-Succinyl-LL-2,6-diaminoheptanedioate amidohydrolase | H2O + N-Succinyl-L-2,6-diaminopimelate <=> Succinate + LL-2,6-Diaminopimelate | cytosol | 3.5.1.18 | CDOO_RS05425 | -
LL-2,6-Diaminoheptanedioate 2-epimerase | LL-2,6-Diaminopimelate <=> meso-2,6-Diaminopimelate | cytosol | 5.1.1.7 | CDOO_RS08320 | -
UDP-N-acetylmuramoyl-L-alanyl-D-glutamate:(L)-meso-2,6-diaminoheptanedioate gamma-ligase (ADP-forming) | ATP + meso-2,6-Diaminopimelate + UDP-N-acetylmuramoyl-L-alanyl-D-glutamate => ADP + Phosphate + H+ + UDP-N-acetylmuramoyl-L-alanyl-D-gamma-glutamyl-meso-2-6-diaminopimelate | cytosol | 6.3.2.13 | CDOO_RS09255 | -
UDP-N-acetylmuramoyl-L-alanyl-D-glutamyl-meso-2,6-diaminoheptanedioate:D-alanyl-D-alanine ligase(ADP-forming) | ATP + Ala-Ala + UDP-N-acetylmuramoyl-L-alanyl-D-gamma-glutamyl-meso-2-6-diaminopimelate => ADP + Phosphate + H+ + UDP-N-acetylmuramoyl-L-alanyl-D-glutamyl-6-carboxy-L-lysyl-D-alanyl- D-alanine | cytosol | 6.3.2.10, 6.3.2.15 | - | -
meso-2,6-diaminoheptanedioate carboxy-lyase (L-lysine-forming) | H+ + meso-2,6-Diaminopimelate => CO2 + L-Lysine | cytosol | 4.1.1.20 | CDOO_RS05690 and CDOO_RS13250 | -
2,3,4,5-Tetrahydrodipicolinate:NADP+ oxidoreductase | NADPH + H+ + Dihydrodipicolinate => NADP + tetrahydrodipicolinate | cytosol | 1.3.1.26 | - | -

Subsystem: Lysine biosynthesis